2047.689 (emmamglass/Bacterial_Pathogens_GENRE_Database): Phenylalanine metabolism
Organism: Rothia dentocariosa
10 reactions and 16 genes.
The model file names no subsystems; reactions are grouped by the subsystem or pathway that their identifiers have in BiGG, VMH, KEGG or MetaCyc, so a group may be only a fragment of its pathway.
The model names genes by KEGG entries, such as rdn:HMPREF0733_10350. These are probably homologs, not this organism's own genes.

1. Phenylalanine Transaminase, EC 2.6.1.1, 2.6.1.5, 2.6.1.57
   Phenylpyruvate + L-Glutamate ⇌ L-Phenylalanine + 2-Oxoglutarate  (cytosol)
   Genes: rdn:HMPREF0733_10350 or rdn:HMPREF0733_10626

2. 2-phenylacetamide amidohydrolase, EC 3.5.1.4
   2-Phenylacetamide + H2O + H+ ⇌ PACT + NH3  (cytosol)
   Genes: lagg:B0E33_10030 or fbt:D770_25305

3. Phenylacetate-Coa Ligase, EC 6.2.1.30
   ATP + CoA + PACT → PPi + AMP + 2 H+ + Phenylacetyl-CoA  (cytosol)
   Genes: dalk:DSCA_28400 or dba:Dbac_1405 or dwd:DSCW_47150

4. Phenylacetyl-Coa:Oxygen Oxidoreductase (1,2-Epoxidizing), EC 1.14.13.149
   Phenylacetyl-CoA + NADPH + O2 + H+ → H2O + NADP + 2-(1,2-Epoxy-1,2-dihydrophenyl)acetyl-CoA  (cytosol)
   Genes: tvu:AB849_008040

5. Caffeoyl-CoA O-methyltransferase, EC 2.1.1.104
   S-Adenosyl-L-methionine + Caffeoyl-CoA ⇌ S-Adenosyl-homocysteine + Feruloyl-CoA + H+  (cytosol)
   Genes: afw:Anae109_0058 or nin:NADRNF5_1326 or kit:CFP65_2063

6. 2-hydroxy-6-ketononotrienedioate hydrolase, EC 3.7.1.-, 3.7.1.14
   2-Hydroxy-6-ketononatrienedioate + H2O → H+ + Fumarate + Oxopent-4-enoate  (cytosol)
   Genes: sino:SS05631_a43890

7. 2-Hydroxy-6-Oxonona-2,4-Diene-1,9-Dioate Succinylhydrolase, EC 3.7.1.-, 3.7.1.14
   2-Hydroxy-6-oxonona-2,4-diene-1,9-dioate + H2O → Succinate + H+ + Oxopent-4-enoate  (cytosol)
   Genes: sino:SS05631_a43890

8. 3-oxo-5,6-dehydrosuberyl-CoA thiolase, EC 2.3.1.16
   (5Z)-7-carboxy-3-oxohept-5-enoyl-CoA + CoA ⇌ 5-Carboxy-2-pentenoyl-CoA + Acetyl-CoA  (cytosol)
   Genes: aalg:AREALGSMS7_02917 or rdn:HMPREF0733_10601 or nfa:NFA_41970

9. 2,3-Dehydroadipyl-Coa Hydratase, EC 4.2.1.17
   (3S)-3-Hydroxyadipyl-CoA ⇌ H2O + 5-Carboxy-2-pentenoyl-CoA  (cytosol)
   Genes: dex:HWD60_13890

10. 2-(1,2-Epoxy-1,2-Dihydrophenyl)Acetyl-Coa Isomerase, EC 5.3.3.18
   2-Oxepin-2(3H)-ylideneacetyl-CoA → 2-(1,2-Epoxy-1,2-dihydrophenyl)acetyl-CoA  (cytosol)
   Genes: aalg:AREALGSMS7_02917 or rdn:HMPREF0733_10601 or nfa:NFA_41970

Genes: rdn:HMPREF0733_10350, rdn:HMPREF0733_10626, lagg:B0E33_10030, fbt:D770_25305, afw:Anae109_0058, nin:NADRNF5_1326, kit:CFP65_2063, sino:SS05631_a43890, aalg:AREALGSMS7_02917, rdn:HMPREF0733_10601, nfa:NFA_41970, tvu:AB849_008040, dex:HWD60_13890, dalk:DSCA_28400, dba:Dbac_1405, dwd:DSCW_47150